Path2Models BMID000000140763: Caprolactam degradation
Organism: Salinispora arenicola (strain CNS-205)
3 reactions and 9 genes.
The model assigns no subsystems; reactions are grouped by the KEGG pathway of their KEGG reaction, so a group may be only a fragment of its pathway. Arrows are two-way because the pipeline did not curate directions.

- H2O + 2,3-didehydroadipoyl-CoA <-> 3-hydroxyadipyl-CoA in the intracellular. (3S)-3-hydroxyacyl-CoA hydro-lyase (EC 4.2.1.17), encoded by Sare_2803 or Sare_2815 or Sare_2837 or Sare_4961.
- H(+) + NADH(2-) + 3-oxoadipyl-CoA(5-) <-> 3-hydroxyadipyl-CoA + NAD(+) in the intracellular. (S)-3-hydroxyacyl-CoA:NAD+ oxidoreductase (EC 1.1.1.157, 1.1.1.35), encoded by Sare_0172 or Sare_4000 or Sare_4006 or MetaCyc_GH66_1491_MONOMER.
- H2O + hexano-6-lactone <-> H(+) + 6-hydroxyhexanoate in the intracellular. epsilon-Caprolactone lactonohydrolase (EC 3.1.1.-, 3.1.1.17), encoded by Sare_0633.